# Biosynthesis of cofactors - Mycobacterium gallinarum (part 1 of 2)
KEGG pathway mgau01240
Organism: Mycobacterium gallinarum (Prokaryotes > Bacteria > Actinomycetota > Mycobacterium)
Genes are placed on KEGG's reference pathway by orthology. The organism may not use every step.
Class: Pathway map

Cobalamin biosynthesis, cobyrinate a,c-diamide => cobalamin (module M00122, complete in this genome)
1) Cob(II)yrinate a,c diamide => Adenosyl cobyrinate a,c diamide. 2 ATP + 2 Cob(II)yrinate a,c diamide + [Reduced NADPH---hemoprotein reductase] <=> 2 Triphosphate + 2 Adenosyl cobyrinate a,c diamide + [Oxidized NADPH---hemoprotein reductase] (R12184, EC 2.5.1.17). Catalysed by cob(I)alamin adenosyltransferase: MGALJ_27100; cob(I)alamin adenosyltransferase: cobO (MGALJ_07880).
2) Adenosyl cobyrinate a,c diamide => Adenosyl cobyrinate hexaamide. Adenosyl cobyrinate a,c diamide + 4 L-Glutamine + 4 ATP + 4 H2O <=> Adenosyl cobyrinate hexaamide + 4 L-Glutamate + 4 Orthophosphate + 4 ADP (R05225, EC 6.3.5.10). Catalysed by adenosylcobyric acid synthase: cobQ (MGALJ_07620).
3) Adenosyl cobyrinate hexaamide => Adenosyl cobinamide. ATP + Adenosyl cobyrinate hexaamide + (R)-1-Aminopropan-2-ol <=> ADP + Orthophosphate + Adenosyl cobinamide (R07302, EC 6.3.1.10). Catalysed by adenosylcobinamide-phosphate synthase: cobD (MGALJ_21200).
4) Adenosyl cobinamide => Adenosyl cobinamide phosphate. Adenosyl cobinamide + ATP <=> Adenosyl cobinamide phosphate + ADP (R05221, EC 2.7.1.156). Catalysed by adenosylcobinamide kinase / adenosylcobinamide-phosphate guanylyltransferase: cobU (MGALJ_20710). Alternatively: Adenosyl cobinamide + GTP <=> Adenosyl cobinamide phosphate + GDP (R06558, EC 2.7.1.156). Catalysed by adenosylcobinamide kinase / adenosylcobinamide-phosphate guanylyltransferase: cobU.
Alternative to steps 3-4: Adenosyl cobyrinate hexaamide => Adenosyl cobinamide phosphate. Adenosyl cobyrinate hexaamide + D-1-Aminopropan-2-ol O-phosphate + ATP <=> Adenosyl cobinamide phosphate + ADP + Orthophosphate (R06529, EC 6.3.1.10). Catalysed by adenosylcobinamide-phosphate synthase: cobD.
5) Adenosyl cobinamide phosphate => Adenosine-GDP-cobinamide. Adenosyl cobinamide phosphate + GTP <=> Adenosine-GDP-cobinamide + Diphosphate (R05222, EC 2.7.7.62). Catalysed by adenosylcobinamide kinase / adenosylcobinamide-phosphate guanylyltransferase: cobU.
6) New starting compound: Dimethylbenzimidazole => N1-(5-Phospho-alpha-D-ribosyl)-5,6-dimethylbenzimidazole. Nicotinate D-ribonucleotide + Dimethylbenzimidazole <=> Nicotinate + N1-(5-Phospho-alpha-D-ribosyl)-5,6-dimethylbenzimidazole + H+ (R04148, EC 2.4.2.21). Catalysed by nicotinate-nucleotide--dimethylbenzimidazole phosphoribosyltransferase: cobT (MGALJ_20720).
7) N1-(5-Phospho-alpha-D-ribosyl)-5,6-dimethylbenzimidazole => alpha-Ribazole. N1-(5-Phospho-alpha-D-ribosyl)-5,6-dimethylbenzimidazole + H2O <=> alpha-Ribazole + Orthophosphate (R04594, EC 3.1.3.73). Catalysed by ribonuclease H / adenosylcobalamin/alpha-ribazole phosphatase: MGALJ_21130.
8) Adenosine-GDP-cobinamide + alpha-Ribazole => Cobamide coenzyme. Cobamide coenzyme + GMP <=> Adenosine-GDP-cobinamide + alpha-Ribazole (R05223, EC 2.7.8.26). Catalysed by adenosylcobinamide-GDP ribazoletransferase: cobS (MGALJ_20730).

Heme biosynthesis, bacteria, glutamyl-tRNA => coproporphyrin III => heme (module M00926, complete in this genome)
1) L-Glutamyl-tRNA(Glu) => (S)-4-Amino-5-oxopentanoate. L-Glutamyl-tRNA(Glu) + NADPH + H+ <=> (S)-4-Amino-5-oxopentanoate + tRNA(Glu) + NADP+ (R04109, EC 1.2.1.70). Catalysed by glutamyl-tRNA reductase: hemA (MGALJ_50910).
2) (S)-4-Amino-5-oxopentanoate => 5-Aminolevulinate. 5-Aminolevulinate <=> (S)-4-Amino-5-oxopentanoate (R02272, EC 5.4.3.8). Catalysed by glutamate-1-semialdehyde 2,1-aminomutase: hemL (MGALJ_51070).
3) 5-Aminolevulinate => Porphobilinogen. 2 5-Aminolevulinate <=> Porphobilinogen + 2 H2O (R00036, EC 4.2.1.24). Catalysed by porphobilinogen synthase: hemB (MGALJ_50940).
4) Porphobilinogen => Hydroxymethylbilane. 4 Porphobilinogen + H2O <=> Hydroxymethylbilane + 4 Ammonia (R00084, EC 2.5.1.61). Catalysed by hydroxymethylbilane synthase: hemC (MGALJ_50920).
5) Hydroxymethylbilane => Uroporphyrinogen III. Hydroxymethylbilane <=> Uroporphyrinogen III + H2O (R03165, EC 4.2.1.75). Catalysed by uroporphyrinogen-III synthase: MGALJ_47560; uroporphyrinogen III methyltransferase / synthase: hemD (MGALJ_50930).
6) Uroporphyrinogen III => Coproporphyrinogen III. Uroporphyrinogen III <=> Coproporphyrinogen III + 4 CO2 (R03197, EC 4.1.1.37). Catalysed by uroporphyrinogen decarboxylase: hemE (MGALJ_09460).
7) Coproporphyrinogen III => Coproporphyrin III. Coproporphyrinogen III + 3 Oxygen <=> Coproporphyrin III + 3 Hydrogen peroxide (R04178, EC 1.3.3.15). Catalysed by protoporphyrinogen/coproporphyrinogen III oxidase: hemG (MGALJ_09470).
8) Coproporphyrin III => Fe-coproporphyrin III. Fe-coproporphyrin III + 2 H+ <=> Coproporphyrin III + Fe2+ (R11329, EC 4.99.1.9). Catalysed by protoporphyrin/coproporphyrin ferrochelatase: hemH (MGALJ_12580).
9) Fe-coproporphyrin III => Heme. Fe-coproporphyrin III + 2 Hydrogen peroxide <=> Heme + 2 CO2 + 4 H2O (R11522, EC 1.3.98.5). Catalysed by hydrogen peroxide-dependent heme synthase: MGALJ_09480.

Siroheme biosynthesis, glutamyl-tRNA => siroheme (module M00846, complete in this genome)
1) L-Glutamyl-tRNA(Glu) => (S)-4-Amino-5-oxopentanoate. Reaction R04109 (hemA), as in step 1 of module M00926.
2) (S)-4-Amino-5-oxopentanoate => 5-Aminolevulinate. Reaction R02272 (hemL), as in step 2 of module M00926.
3) 5-Aminolevulinate => Porphobilinogen. Reaction R00036 (hemB), as in step 3 of module M00926.
4) Porphobilinogen => Hydroxymethylbilane. Reaction R00084 (hemC), as in step 4 of module M00926.
5) Hydroxymethylbilane => Uroporphyrinogen III. Reaction R03165 (MGALJ_47560, hemD), as in step 5 of module M00926.
6) Uroporphyrinogen III => Precorrin 2. 2 S-Adenosyl-L-methionine + Uroporphyrinogen III <=> 2 S-Adenosyl-L-homocysteine + Precorrin 2 (R03194, EC 2.1.1.107). Catalysed by uroporphyrin-III C-methyltransferase / precorrin-2 dehydrogenase / sirohydrochlorin ferrochelatase: cobA (MGALJ_07900); uroporphyrinogen III methyltransferase / synthase: hemD.
7) Precorrin 2 => Sirohydrochlorin. Precorrin 2 + NAD+ <=> Sirohydrochlorin + NADH + H+ (R03947, EC 1.3.1.76). Catalysed by uroporphyrin-III C-methyltransferase / precorrin-2 dehydrogenase / sirohydrochlorin ferrochelatase: cobA.
8) Sirohydrochlorin => Siroheme. Siroheme + 2 H+ <=> Fe2+ + Sirohydrochlorin (R02864, EC 4.99.1.4). Catalysed by uroporphyrin-III C-methyltransferase / precorrin-2 dehydrogenase / sirohydrochlorin ferrochelatase: cobA.

Pyrimidine ribonucleotide biosynthesis, UMP => UDP/UTP,CDP/CTP (module M00052, complete in this genome)
1) UMP <=> UDP. ATP + UMP <=> ADP + UDP (R00158, EC 2.7.4.22). Catalysed by uridylate kinase: pyrH (MGALJ_06930).
2) UDP <=> UTP. ATP + UDP <=> ADP + UTP (R00156, EC 2.7.4.6). Catalysed by nucleoside-diphosphate kinase: ndk (MGALJ_23320).
3) UTP => CTP. ATP + UTP + Ammonia <=> ADP + Orthophosphate + CTP (R00571, EC 6.3.4.2). Catalysed by CTP synthase: pyrG (MGALJ_18670). Alternatively: ATP + UTP + L-Glutamine + H2O <=> ADP + Orthophosphate + CTP + L-Glutamate (R00573, EC 6.3.4.2). Catalysed by CTP synthase: pyrG.
4) CTP <=> CDP. ATP + CDP <=> ADP + CTP (R00570, EC 2.7.4.6). Catalysed by nucleoside-diphosphate kinase: ndk.

NAD biosynthesis, aspartate => quinolinate => NAD (module M00115, complete in this genome)
1) L-Aspartate => Iminoaspartate. L-Aspartate + Oxygen <=> Iminoaspartate + Hydrogen peroxide (R00481, EC 1.4.3.16). Catalysed by L-aspartate oxidase: nadB (MGALJ_13060).
2) Iminoaspartate => Quinolinate. Quinolinate + 2 H2O + Orthophosphate <=> Iminoaspartate + Glycerone phosphate (R04292, EC 2.5.1.72). Catalysed by quinolinate synthase: nadA (MGALJ_13050).
3) Quinolinate => Nicotinate D-ribonucleotide. Nicotinate D-ribonucleotide + Diphosphate + CO2 <=> Quinolinate + 5-Phospho-alpha-D-ribose 1-diphosphate (R03348, EC 2.4.2.19). Catalysed by nicotinate-nucleotide pyrophosphorylase (carboxylating): nadC (MGALJ_13070).
4) Nicotinate D-ribonucleotide => Deamino-NAD+. ATP + Nicotinate D-ribonucleotide <=> Diphosphate + Deamino-NAD+ (R03005, EC 2.7.7.18). Catalysed by nicotinate-nucleotide adenylyltransferase: nadD (MGALJ_23130).
5) Deamino-NAD+ => NAD+. ATP + Deamino-NAD+ + L-Glutamine + H2O <=> AMP + Diphosphate + NAD+ + L-Glutamate (R00257, EC 6.3.5.1). Catalysed by NAD+ synthase (glutamine-hydrolysing): nadE (MGALJ_23220).

Pantothenate biosynthesis, valine/L-aspartate => pantothenate (module M00119, complete in this genome)
1) L-Valine <=> 3-Methyl-2-oxobutanoic acid. L-Valine + 2-Oxoglutarate <=> 3-Methyl-2-oxobutanoic acid + L-Glutamate (R01214, EC 2.6.1.42). Catalysed by branched-chain amino acid aminotransferase: ilvE (MGALJ_20750).
2) 3-Methyl-2-oxobutanoic acid => 2-Dehydropantoate. 5,10-Methylenetetrahydrofolate + 3-Methyl-2-oxobutanoic acid + H2O <=> Tetrahydrofolate + 2-Dehydropantoate (R01226, EC 2.1.2.11). Catalysed by 3-methyl-2-oxobutanoate hydroxymethyltransferase: panB_1 (MGALJ_20970), panB_2 (MGALJ_59800).
3) 2-Dehydropantoate => (R)-Pantoate. (R)-Pantoate + NADP+ <=> 2-Dehydropantoate + NADPH + H+ (R02472, EC 1.1.1.169). Catalysed by 2-dehydropantoate 2-reductase: MGALJ_00600, MGALJ_10980.
4) New starting compound: L-Aspartate => beta-Alanine. L-Aspartate <=> beta-Alanine + CO2 (R00489, EC 4.1.1.11). Catalysed by aspartate 1-decarboxylase: panD (MGALJ_39070).
5) (R)-Pantoate + beta-Alanine => Pantothenate. ATP + (R)-Pantoate + beta-Alanine <=> AMP + Diphosphate + Pantothenate (R02473, EC 6.3.2.1). Catalysed by pantoate--beta-alanine ligase: panC (MGALJ_39080).

Coenzyme A biosynthesis, pantothenate => CoA (module M00120, complete in this genome)
1) Pantothenate => D-4'-Phosphopantothenate. ATP + Pantothenate <=> ADP + D-4'-Phosphopantothenate (R03018, EC 2.7.1.33). Catalysed by type I pantothenate kinase: coaA (MGALJ_31400); type III pantothenate kinase: coaX (MGALJ_39060).
2) D-4'-Phosphopantothenate => (R)-4'-Phosphopantothenoyl-L-cysteine. CTP + D-4'-Phosphopantothenate + L-Cysteine <=> CMP + Diphosphate + (R)-4'-Phosphopantothenoyl-L-cysteine (R04231, EC 6.3.2.5). Catalysed by phosphopantothenoylcysteine decarboxylase / phosphopantothenate---cysteine ligase: coaBC (MGALJ_11670).
3) (R)-4'-Phosphopantothenoyl-L-cysteine => Pantetheine 4'-phosphate. (R)-4'-Phosphopantothenoyl-L-cysteine <=> Pantetheine 4'-phosphate + CO2 (R03269, EC 4.1.1.36). Catalysed by phosphopantothenoylcysteine decarboxylase / phosphopantothenate---cysteine ligase: coaBC.
4) Pantetheine 4'-phosphate => Dephospho-CoA. ATP + Pantetheine 4'-phosphate <=> Diphosphate + Dephospho-CoA (R03035, EC 2.7.7.3). Catalysed by pantetheine-phosphate adenylyltransferase: coaD (MGALJ_06040).
5) Dephospho-CoA => CoA. ATP + Dephospho-CoA <=> ADP + CoA (R00130, EC 2.7.1.24). Catalysed by dephospho-CoA kinase: coaE (MGALJ_19440).

Biotin biosynthesis, pimeloyl-ACP/CoA => biotin (module M00123, complete in this genome)
1) Pimeloyl-[acyl-carrier protein] => 8-Amino-7-oxononanoate. Pimeloyl-[acyl-carrier protein] + L-Alanine <=> 8-Amino-7-oxononanoate + Acyl-carrier protein + CO2 (R10124, EC 2.3.1.47). Catalysed by 8-amino-7-oxononanoate synthase: bioF (MGALJ_12950).
2) New starting compound: Pimeloyl-CoA => 8-Amino-7-oxononanoate. Pimeloyl-CoA + L-Alanine <=> 8-Amino-7-oxononanoate + CoA + CO2 (R03210, EC 2.3.1.47). Catalysed by 8-amino-7-oxononanoate synthase: bioF.
3) 8-Amino-7-oxononanoate => 7,8-Diaminononanoate. S-Adenosyl-L-methionine + 8-Amino-7-oxononanoate <=> S-Adenosyl-4-methylthio-2-oxobutanoate + 7,8-Diaminononanoate (R03231, EC 2.6.1.62). Catalysed by adenosylmethionine---8-amino-7-oxononanoate aminotransferase: bioA (MGALJ_12940).
4) 7,8-Diaminononanoate => Dethiobiotin. ATP + 7,8-Diaminononanoate + CO2 <=> ADP + Orthophosphate + Dethiobiotin (R03182, EC 6.3.3.3). Catalysed by dethiobiotin synthetase: bioD (MGALJ_12960).
5) Dethiobiotin => Biotin. Dethiobiotin + Sulfur donor + 2 S-Adenosyl-L-methionine + 2 e- + 2 H+ <=> Biotin + 2 L-Methionine + 2 5'-Deoxyadenosine (R01078, EC 2.8.1.6). Catalysed by biotin synthase: bioB (MGALJ_13000).

Adenine ribonucleotide biosynthesis, IMP => ADP,ATP (module M00049, complete in this genome)
1) IMP => N6-(1,2-Dicarboxyethyl)-AMP. GTP + IMP + L-Aspartate <=> GDP + Orthophosphate + N6-(1,2-Dicarboxyethyl)-AMP (R01135, EC 6.3.4.4). Catalysed by adenylosuccinate synthase: purA (MGALJ_49220).
2) N6-(1,2-Dicarboxyethyl)-AMP => AMP. N6-(1,2-Dicarboxyethyl)-AMP <=> Fumarate + AMP (R01083, EC 4.3.2.2). Catalysed by adenylosuccinate lyase: purB (MGALJ_36930).
3) AMP => ADP. ATP + AMP <=> 2 ADP (R00127, EC 2.7.4.3). Catalysed by adenylate kinase: adk (MGALJ_55350).
4) ADP => ATP. ATP + NDP <=> ADP + Nucleoside triphosphate (R00331, EC 2.7.4.6). Catalysed by nucleoside-diphosphate kinase: ndk.

Lipoic acid biosynthesis, plants and bacteria, octanoyl-ACP => dihydrolipoyl-E2/H (module M00881, complete in this genome)
1) Octanoyl-[acp] => [Lipoyl-carrier protein E2]-N6-octanoyl-L-lysine. Octanoyl-[acp] + Lipoyl-carrier protein E2 <=> [Lipoyl-carrier protein E2]-N6-octanoyl-L-lysine + Acyl-carrier protein (R12427, EC 2.3.1.181). Catalysed by lipoyl(octanoyl) transferase: lipB (MGALJ_20830).
2) [Lipoyl-carrier protein E2]-N6-octanoyl-L-lysine => Enzyme N6-(dihydrolipoyl)lysine. [Lipoyl-carrier protein E2]-N6-octanoyl-L-lysine + [Fe-S] cluster scaffold protein carrying a [4Fe-4S]2+ cluster + 2 S-Adenosyl-L-methionine + 2 Reduced [2Fe-2S] ferredoxin + 8 H+ <=> Enzyme N6-(dihydrolipoyl)lysine + [Fe-S] cluster scaffold protein + 2 Hydrogen sulfide + 4 Fe2+ + 2 L-Methionine + 2 5'-Deoxyadenosine + 2 Oxidized [2Fe-2S] ferredoxin (R12423, EC 2.8.1.8). Catalysed by lipoyl synthase: lipA (MGALJ_20840).
3) From the substrate of step 1: Octanoyl-[acp] => [Glycine cleavage system H]-N6-octanoyl-L-lysine. Octanoyl-[acp] + Glycine cleavage system H <=> [Glycine cleavage system H]-N6-octanoyl-L-lysine + Acyl-carrier protein (R12428, EC 2.3.1.181). Catalysed by lipoyl(octanoyl) transferase: lipB.
4) [Glycine cleavage system H]-N6-octanoyl-L-lysine => Dihydrolipoylprotein. [Glycine cleavage system H]-N6-octanoyl-L-lysine + [Fe-S] cluster scaffold protein carrying a [4Fe-4S]2+ cluster + 2 S-Adenosyl-L-methionine + 2 Reduced [2Fe-2S] ferredoxin + 8 H+ <=> Dihydrolipoylprotein + [Fe-S] cluster scaffold protein + 2 Hydrogen sulfide + 4 Fe2+ + 2 L-Methionine + 2 5'-Deoxyadenosine + 2 Oxidized [2Fe-2S] ferredoxin (R12424, EC 2.8.1.8). Catalysed by lipoyl synthase: lipA.

Cobalamin biosynthesis, aerobic, uroporphyrinogen III => precorrin 2 => cobyrinate a,c-diamide (module M00925, partly present)
1) Uroporphyrinogen III => Precorrin 2. Reaction R03194 (cobA, hemD), as in step 6 of module M00846.
2) Precorrin 2 => Precorrin 3A. S-Adenosyl-L-methionine + Precorrin 2 <=> S-Adenosyl-L-homocysteine + Precorrin 3A + H+ (R03948, EC 2.1.1.130). Catalysed by precorrin-2 C20-methyltransferase / precorrin-3B C17-methyltransferase: MGALJ_14580.
3) Precorrin 3A => Precorrin 3B. Precorrin 3A + Oxygen + NADH + H+ <=> Precorrin 3B + NAD+ + H2O (R05217, EC 1.14.13.83). Catalysed by precorrin-3B synthase: cobG (MGALJ_14600).
4) Precorrin 3B => Precorrin 4. S-Adenosyl-L-methionine + Precorrin 3B <=> S-Adenosyl-L-homocysteine + Precorrin 4 (R05180, EC 2.1.1.131). Catalysed by precorrin-2 C20-methyltransferase / precorrin-3B C17-methyltransferase: MGALJ_14580.
5) Precorrin 4 => Precorrin 5. S-Adenosyl-L-methionine + Precorrin 4 <=> S-Adenosyl-L-homocysteine + Precorrin 5 (R05181, EC 2.1.1.133). Catalysed by precorrin-4/cobalt-precorrin-4 C11-methyltransferase: cobM (MGALJ_14550).
6) Precorrin 5 => Precorrin 6X. Precorrin 6X + Acetate + S-Adenosyl-L-homocysteine <=> Precorrin 5 + S-Adenosyl-L-methionine + H2O (R05219, EC 2.1.1.152). Catalysed by precorrin-6A synthase: cobF (MGALJ_34200).
7) Precorrin 6X => Precorrin 6Y. Precorrin 6Y + NADP+ <=> Precorrin 6X + NADPH + H+ (R05150, EC 1.3.1.54). Catalysed by precorrin-6A/cobalt-precorrin-6A reductase: cobK (MGALJ_14560).
8) Precorrin 6Y => Precorrin 8X. 2 S-Adenosyl-L-methionine + Precorrin 6Y <=> 2 S-Adenosyl-L-homocysteine + Precorrin 8X + CO2 (R05149, EC 2.1.1.132). Catalysed by precorrin-6B C5,15-methyltransferase / cobalt-precorrin-6B C5,C15-methyltransferase: cobL (MGALJ_14540).
9) Precorrin 8X <=> Hydrogenobyrinate (R05177, EC 5.4.99.61). Catalysed by precorrin-8X/cobalt-precorrin-8 methylmutase: cobH (MGALJ_14590).
10) Hydrogenobyrinate => Hydrogenobyrinate a,c diamide. Hydrogenobyrinate + 2 L-Glutamine + 2 ATP + 2 H2O <=> Hydrogenobyrinate a,c diamide + 2 Orthophosphate + 2 L-Glutamate + 2 ADP (R05224, EC 6.3.5.9). Catalysed by cobyrinic acid a,c-diamide synthase: cobB_1 (MGALJ_07890).
11) Hydrogenobyrinate a,c diamide => Cob(II)yrinate a,c diamide. Hydrogenobyrinate a,c diamide + Cobalt ion + ATP + H2O <=> Cob(II)yrinate a,c diamide + Orthophosphate + ADP + H+ (R05227, EC 6.6.1.2). Catalysed by cobaltochelatase CobN: cobN (MGALJ_14650).

Heme biosynthesis, plants and bacteria, glutamate => heme (module M00121, partly present)
1) L-Glutamate => L-Glutamyl-tRNA(Glu). tRNA(Glu) + L-Glutamate + ATP <=> L-Glutamyl-tRNA(Glu) + Diphosphate + AMP (R05578, EC 6.1.1.17). Catalysed by glutamyl-tRNA synthetase: gltX_1 (MGALJ_05780), gltX_2 (MGALJ_40730).
2) L-Glutamyl-tRNA(Glu) => (S)-4-Amino-5-oxopentanoate. Reaction R04109 (hemA), as in step 1 of module M00926.
3) (S)-4-Amino-5-oxopentanoate => 5-Aminolevulinate. Reaction R02272 (hemL), as in step 2 of module M00926.
4) 5-Aminolevulinate => Porphobilinogen. Reaction R00036 (hemB), as in step 3 of module M00926.
5) Porphobilinogen => Hydroxymethylbilane. Reaction R00084 (hemC), as in step 4 of module M00926.
6) Hydroxymethylbilane => Uroporphyrinogen III. Reaction R03165 (MGALJ_47560, hemD), as in step 5 of module M00926.
7) Uroporphyrinogen III => Coproporphyrinogen III. Reaction R03197 (hemE), as in step 6 of module M00926.
8) Coproporphyrinogen III => Protoporphyrinogen IX. Reaction R03220 or R06895. No gene is listed for this step.
9) Protoporphyrinogen IX => Protoporphyrin. Protoporphyrinogen IX + 3 Oxygen <=> Protoporphyrin + 3 Hydrogen peroxide (R03222, EC 1.3.3.4). Catalysed by protoporphyrinogen/coproporphyrinogen III oxidase: hemG.
10) Protoporphyrin => Heme. Protoporphyrin + Fe2+ <=> Heme + 2 H+ (R00310, EC 4.98.1.1). Catalysed by protoporphyrin/coproporphyrin ferrochelatase: hemH.

Riboflavin biosynthesis, plants and bacteria, GTP => riboflavin/FMN/FAD (module M00125, partly present)
1) GTP => 2,5-Diamino-6-(5-phospho-D-ribosylamino)pyrimidin-4(3H)-one. GTP + 4 H2O <=> Formate + 2,5-Diamino-6-(5-phospho-D-ribosylamino)pyrimidin-4(3H)-one + 2 Orthophosphate (R00425, EC 3.5.4.25). Catalysed by 3,4-dihydroxy 2-butanone 4-phosphate synthase / GTP cyclohydrolase II: ribAB (MGALJ_11890), ribA1 (MGALJ_23680).
2) 2,5-Diamino-6-(5-phospho-D-ribosylamino)pyrimidin-4(3H)-one => 5-Amino-6-(5'-phosphoribosylamino)uracil. 2,5-Diamino-6-(5-phospho-D-ribosylamino)pyrimidin-4(3H)-one + H2O <=> 5-Amino-6-(5'-phosphoribosylamino)uracil + Ammonia (R03459, EC 3.5.4.26). Catalysed by diaminohydroxyphosphoribosylaminopyrimidine deaminase / 5-amino-6-(5-phosphoribosylamino)uracil reductase: ribD (MGALJ_11810).
3) 5-Amino-6-(5'-phosphoribosylamino)uracil => 5-Amino-6-(5'-phospho-D-ribitylamino)uracil. 5-Amino-6-(5'-phospho-D-ribitylamino)uracil + NADP+ <=> 5-Amino-6-(5'-phosphoribosylamino)uracil + NADPH + H+ (R03458, EC 1.1.1.193). Catalysed by diaminohydroxyphosphoribosylaminopyrimidine deaminase / 5-amino-6-(5-phosphoribosylamino)uracil reductase: ribD.
4) 5-Amino-6-(5'-phospho-D-ribitylamino)uracil => 5-Amino-6-(1-D-ribitylamino)uracil. Reaction R07280. No gene is listed for this step.
5) New starting compound: D-Ribulose 5-phosphate => L-3,4-Dihydroxybutan-2-one 4-phosphate. D-Ribulose 5-phosphate <=> L-3,4-Dihydroxybutan-2-one 4-phosphate + Formate (R07281, EC 4.1.99.12). Catalysed by 3,4-dihydroxy 2-butanone 4-phosphate synthase / GTP cyclohydrolase II: ribAB, ribA1.
6) 5-Amino-6-(1-D-ribitylamino)uracil + L-3,4-Dihydroxybutan-2-one 4-phosphate => 6,7-Dimethyl-8-(D-ribityl)lumazine. 5-Amino-6-(1-D-ribitylamino)uracil + L-3,4-Dihydroxybutan-2-one 4-phosphate <=> 6,7-Dimethyl-8-(D-ribityl)lumazine + 2 H2O + Orthophosphate (R04457, EC 2.5.1.78). Catalysed by 6,7-dimethyl-8-ribityllumazine synthase: ribE_2 (MGALJ_11900).
7) 6,7-Dimethyl-8-(D-ribityl)lumazine => Riboflavin. 2 6,7-Dimethyl-8-(D-ribityl)lumazine <=> Riboflavin + 5-Amino-6-(1-D-ribitylamino)uracil (R00066, EC 2.5.1.9). Catalysed by riboflavin synthase: ribE_1 (MGALJ_11880).
8) Riboflavin => FMN. ATP + Riboflavin <=> ADP + FMN (R00549, EC 2.7.1.26). Catalysed by riboflavin kinase / FMN adenylyltransferase: ribF (MGALJ_08200).
9) FMN => FAD. ATP + FMN <=> Diphosphate + FAD (R00161, EC 2.7.7.2). Catalysed by riboflavin kinase / FMN adenylyltransferase: ribF.

Menaquinone biosynthesis, chorismate (+ polyprenyl-PP) => menaquinol (module M00116, partly present)
1) Chorismate <=> Isochorismate. Reaction R01717. No gene is listed for this step.
2) Isochorismate => 2-Succinyl-5-enolpyruvyl-6-hydroxy-3-cyclohexene-1-carboxylate. Isochorismate + 2-Oxoglutarate <=> 2-Succinyl-5-enolpyruvyl-6-hydroxy-3-cyclohexene-1-carboxylate + CO2 (R08165, EC 2.2.1.9). Catalysed by 2-succinyl-5-enolpyruvyl-6-hydroxy-3-cyclohexene-1-carboxylate synthase: menD (MGALJ_52010).
3) 2-Succinyl-5-enolpyruvyl-6-hydroxy-3-cyclohexene-1-carboxylate => (1R,6R)-6-Hydroxy-2-succinylcyclohexa-2,4-diene-1-carboxylate. Reaction R08166. No gene is listed for this step.
4) (1R,6R)-6-Hydroxy-2-succinylcyclohexa-2,4-diene-1-carboxylate => 2-Succinylbenzoate. 2-Succinylbenzoate + H2O <=> (1R,6R)-6-Hydroxy-2-succinylcyclohexa-2,4-diene-1-carboxylate (R04031, EC 4.2.1.113). Catalysed by o-succinylbenzoate synthase: menC (MGALJ_51960).
5) 2-Succinylbenzoate => 2-Succinylbenzoyl-CoA. ATP + 2-Succinylbenzoate + CoA <=> AMP + Diphosphate + 2-Succinylbenzoyl-CoA (R04030, EC 6.2.1.26). Catalysed by o-succinylbenzoate---CoA ligase: MGALJ_51500.
6) 2-Succinylbenzoyl-CoA => 1,4-Dihydroxy-2-naphthoyl-CoA. 2-Succinylbenzoyl-CoA <=> 1,4-Dihydroxy-2-naphthoyl-CoA + H2O (R07263, EC 4.1.3.36). Catalysed by naphthoate synthase: menB (MGALJ_51580).
7) 1,4-Dihydroxy-2-naphthoyl-CoA => 1,4-Dihydroxy-2-naphthoate. 1,4-Dihydroxy-2-naphthoyl-CoA + H2O <=> 1,4-Dihydroxy-2-naphthoate + CoA (R07262, EC 3.1.2.28). Catalysed by 1,4-dihydroxy-2-naphthoyl-CoA hydrolase: MGALJ_17140.
